Gut microbiome atlas model msp_0082c: Alanine, aspartate and glutamate metabolism
Organism: Providencia rettgeri 2 (metagenomic species pangenome msp_0082c)
17 reactions.
The model file names no subsystems; reactions are grouped by the subsystem or pathway that their identifiers have in BiGG, VMH, KEGG or MetaCyc, so a group may be only a fragment of its pathway.

1. L-Glutamate:NADP+ oxidoreductase (deaminating), EC 1.4.1.3, 1.4.1.4
   NADPH + NH3 + 2-Oxoglutarate + H+ -> H2O + NADP + L-Glutamate  (cytosol)

2. L-Glutamate:ammonia ligase (ADP-forming), EC 6.3.1.2
   ATP + NH3 + L-Glutamate -> ADP + Phosphate + L-Glutamine + H+  (cytosol)

3. L-Glutamate:NADP+ oxidoreductase (transaminating), EC 1.4.1.13
   NADPH + 2-Oxoglutarate + L-Glutamine + H+ -> NADP + 2 L-Glutamate  (cytosol)

4. L-Alanine:2-oxoglutarate aminotransferase, EC 2.6.1.2
   2-Oxoglutarate + L-Alanine <-> Pyruvate + L-Glutamate  (cytosol)

5. L-Alanine:glyoxylate aminotransferase, EC 2.6.1.44
   L-Alanine + Glyoxalate <-> Pyruvate + Glycine  (cytosol)

6. L-Alanine:NAD+ oxidoreductase (deaminating), EC 1.4.1.1
   NADH + NH3 + Pyruvate + H+ -> H2O + NAD + L-Alanine  (cytosol)

7. L-Aspartate:2-oxoglutarate aminotransferase, EC 2.6.1.1
   2-Oxoglutarate + L-Aspartate <-> L-Glutamate + Oxaloacetate  (cytosol)

8. 4-Aminobutanoate:2-oxoglutarate aminotransferase, EC 2.6.1.19
   2-Oxoglutarate + GABA <-> L-Glutamate + 4-Oxobutanoate  (cytosol)

9. L-Glutamine amidohydrolase, EC 3.5.1.2, 3.5.1.38, 6.3.5.5
   H2O + L-Glutamine -> NH3 + L-Glutamate  (cytosol)

10. L-aspartate:L-glutamine amido-ligase (AMP-forming), EC 6.3.5.4
   H2O + ATP + L-Aspartate + L-Glutamine -> PPi + AMP + L-Glutamate + L-Asparagine  (cytosol)

11. L-Asparagine amidohydrolase, EC 3.5.1.1, 3.5.1.38
   H2O + L-Asparagine -> NH3 + L-Aspartate  (cytosol)

12. L-Aspartic acid:oxygen oxidoreductase (deaminating), EC 1.4.3.2, 1.4.3.16
   H2O + O2 + L-Aspartate -> NH3 + H2O2 + Oxaloacetate  (cytosol)

13. L-Aspartate:ammonia ligase (AMP-forming), EC 6.3.1.1
   ATP + NH3 + L-Aspartate -> PPi + AMP + L-Asparagine  (cytosol)

14. L-Aspartate ammonia-lyase, EC 3.5.1.38, 4.3.1.1
   L-Aspartate -> NH3 + Fumarate  (cytosol)

15. L-Citrulline:L-aspartate ligase (AMP-forming), EC 6.3.4.5
   ATP + L-Aspartate + Citrulline <-> PPi + AMP + L-Argininosuccinate  (cytosol)

16. N-(L-Argininosuccinate) arginie-lyase, EC 4.3.2.1
   L-Argininosuccinate -> L-Arginine + Fumarate  (cytosol)

17. L-Glutamine:D-fructose-6-phosphate aminotransferase (hexose, EC 2.6.1.16
   L-Glutamine + D-fructose-6-phosphate -> L-Glutamate + D-Glucosamine phosphate  (cytosol)